One subsystem of AGORA2 Staphylococcus epidermidis VCU125, a genome-scale metabolic model of Staphylococcus epidermidis VCU125, version 2.01: 22 reactions and 29 genes.

- L-aspartate + ATP -> 4-Phospho-L-aspartate + ADP in the cytosol. aspartate kinase, irreversible, encoded by 904341.3.1075.peg or 904341.3.243.peg.
- L-Aspartate 4-semialdehyde + NADP+ + phosphate <-> 4-Phospho-L-aspartate + H+ + NADPH in the cytosol. aspartate-semialdehyde dehydrogenase (EC 1.2.1.11), encoded by 904341.3.242_2.peg.
- Choline + NAD+ -> betaine aldehyde + H+ + NADH in the cytosol. choline dehydrogenase (EC 1.1.1.-, 1.1.1.1), encoded by SEVCU125_RS00470 or (SEVCU125_RS04905 or WP_002484496.1 or SEVCU125_RS07650).
- betaine aldehyde + H2O + NAD+ -> glycine betaine + 2 H+ + NADH in the cytosol. betaine-aldehyde dehydrogenase (EC 1.2.1.8), encoded by SEVCU125_RS00465.
- betaine aldehyde + H2O + NADP+ -> glycine betaine + 2 H+ + NADPH in the cytosol. betaine-aldehyde dehydrogenase (EC 1.2.1.8), encoded by SEVCU125_RS00465.
- H+ + 3-hydroxypyruvate + NADH <-> D-glycerate + NAD+ in the cytosol. glycerate dehydrogenase (EC 1.1.1.29), encoded by (SEVCU125_RS08380 or SEVCU125_RS06110) or (SEVCU125_RS08380 or SEVCU125_RS06110) or (SEVCU125_RS08380 or SEVCU125_RS06110).
- H+ + 3-hydroxypyruvate + NADPH <-> D-glycerate + NADP+ in the cytosol. Glycerate dehydrogenase (NADP) (EC 1.1.1.79, 1.1.1.81), encoded by (SEVCU125_RS06110 or SEVCU125_RS08380) or (SEVCU125_RS08380 or SEVCU125_RS06110).
- L-homoserine + NAD+ <-> L-Aspartate 4-semialdehyde + H+ + NADH in the cytosol. homoserine dehydrogenase (NADH) (EC 1.1.1.3), encoded by 904341.3.1074.peg.
- L-homoserine + NADP+ <-> L-Aspartate 4-semialdehyde + H+ + NADPH in the cytosol. homoserine dehydrogenase (NADPH) (EC 1.1.1.3), encoded by 904341.3.1074.peg.
- ATP + L-homoserine -> ADP + H+ + O-phosphonato-L-homoserine(2-) in the cytosol. homoserine kinase (EC 2.7.1.39), encoded by 904341.3.1072_6.peg.
- H2O + O-phosphonato-L-homoserine(2-) -> phosphate + L-threonine in the cytosol. Threonine Synthase (EC 4.2.3.1), encoded by 904341.3.1073.peg.
- L-threonine -> Acetaldehyde + Glycine in the cytosol. Threonine aldolase, encoded by 904341.3.1088.peg.
- Glycine + H+ + Lipoylprotein -> S-Aminomethyldihydrolipoylprotein + CO2 in the cytosol. glycine-cleavage complex (EC 1.4.4.2), encoded by SEVCU125_RS01585 or SEVCU125_RS01580.
- S-Aminomethyldihydrolipoylprotein + 5,6,7,8-Tetrahydrofolate -> Dihydrolipolprotein + 5,10-Methylenetetrahydrofolate + Ammonium in the cytosol. glycine cleavage complex (EC 2.1.2.10), encoded by (SEVCU125_RS01575 and SEVCU125_RS05990) or (purN or SEVCU125_RS10215).
- Dihydrolipolprotein + NAD+ -> H+ + Lipoylprotein + NADH in the cytosol. glycine-cleavage complex (EC 1.8.1.4), encoded by WP_002456011.1 or (SEVCU125_RS05990 and unknown gene) or (SEVCU125_RS05990 and SEVCU125_RS01580 and SEVCU125_RS01585).
- L-serine + 5,6,7,8-Tetrahydrofolate <-> Glycine + H2O + 5,10-Methylenetetrahydrofolate in the cytosol. Glycine Hydroxymethyltransferase, Reversible (EC 2.1.2.1), encoded by 904341.3.627.peg.
- NAD+ + L-threonine -> L-2-amino-3-oxobutanoic acid + H+ + NADH in the cytosol. L-threonine dehydrogenase (EC 1.1.1.103), encoded by 904341.3.1371.peg.
- L-threonine -> 2-Oxobutanoate + Ammonium in the cytosol. L-Threonine Deaminase (EC 4.3.1.19), encoded by 904341.3.2019_3.peg.
- 3-Phospho-D-glycerate + NAD+ <-> 3-phosphonatooxypyruvate(3-) + H+ + NADH in the cytosol. 3-Phospho-D-glycerateNAD+ 2-oxidoreductase (EC 1.1.1.95), encoded by 904341.3.1569.peg or 904341.3.2132.peg.
- 3-phosphonatooxypyruvate(3-) + L-glutamate -> 2-Oxoglutarate + O-Phospho-L-serine in the cytosol. Phosphoserine Transaminase (EC 2.6.1.52), encoded by 904341.3.1842_3.peg.
- H2O + O-Phospho-L-serine -> phosphate + L-serine in the cytosol. Phosphoserine Phosphatase (L-Serine) (EC 3.1.3.3), encoded by 904341.3.1844_4.peg.
- Hydrogen sulfide + L-serine -> L-cysteine + H2O in the cytosol. L-Serine hydro-lyase (adding homocysteine), encoded by SEVCU125_RS06735.

Genes: 904341.3.242_2.peg, 904341.3.1075.peg, 904341.3.243.peg, SEVCU125_RS00465, SEVCU125_RS00470, SEVCU125_RS04905, WP_002484496.1, SEVCU125_RS07650, SEVCU125_RS06735, SEVCU125_RS01585, SEVCU125_RS01580, SEVCU125_RS01575, SEVCU125_RS05990, purN, SEVCU125_RS10215, WP_002456011.1, 904341.3.627.peg, SEVCU125_RS08380, SEVCU125_RS06110, 904341.3.1074.peg, 904341.3.1072_6.peg, 904341.3.1569.peg, 904341.3.2132.peg, 904341.3.1842_3.peg, 904341.3.1844_4.peg, 904341.3.1088.peg, 904341.3.1371.peg, 904341.3.2019_3.peg, 904341.3.1073.peg

Subsystem: Glycine, serine, alanine, and threonine metabolism